Nicotinate and nicotinamide metabolism in Yarrowia lipolytica
Subsystem of v4.1.2 (Halion1/dFBA-Y.lipo), a genome-scale metabolic model of Yarrowia lipolytica. It holds 30 reactions and 20 genes.

reaction | equation | compartment | EC | gene rule | PMID
y000076: 5'-nucleotidase (CMP) | CMP + H2O -> cytidine + phosphate | cytoplasm | 3.1.3.- | YALI0F26785g | 11934891, 23670538
y000077: 5'-nucleotidase (IMP) | H2O + IMP -> inosine + phosphate | cytoplasm | 3.1.3.99 | YALI0E11913g | 12735798
y000951: inosine phosphorylase | inosine + phosphate <-> alpha-D-ribose 1-phosphate + hypoxanthine | cytoplasm | 2.4.2.1 | YALI0F30129g | 23670538
y000949: guanosine phosphorylase | guanosine + phosphate <-> alpha-D-ribose 1-phosphate + guanine | cytoplasm | 2.4.2.1 | YALI0F30129g | 23670538
y200010: purine-nucleoside phosphorylase (nicotinate) | phosphate + nicotinate D-ribonucleoside <-> alpha-D-ribose 1-phosphate + H+ + nicotinate | cytoplasm | 2.4.2.1 | YALI0F30129g | -
y000774: NAPRtase | H+ + nicotinate + PRPP -> diphosphate + nicotinic acid D-ribonucleotide | cytoplasm | 6.3.4.21 | YALI0B00220g | -
y000785: nicotinate-nucleotide adenylyltransferase | ATP + H+ + nicotinic acid D-ribonucleotide -> deamido-NAD(+) + diphosphate | cytoplasm | 2.7.7.1, 2.7.7.18 | YALI0E25652g | 15078171
y000768: NAD synthase | ATP + deamido-NAD(+) + H2O + L-glutamine -> AMP + diphosphate + H+ + L-glutamate + NAD | cytoplasm | 6.3.5.1 | YALI0A20108g | 12771147
y000078: 5'-nucleotidase (UMP) | H2O + UMP -> phosphate + uridine | cytoplasm | 3.1.3.- | YALI0F26785g | 11934891, 23670538
y004045: uridine hydrolase | H2O + uridine -> D-ribose + uracil | cytoplasm | 3.2.2.3 | YALI0F03597g | 23670538
y000764: NAD diphosphatase | H2O + NAD -> AMP + 2 H+ + NMN | peroxisome | 3.6.1.22 | YALI0F08283g | -
y000765: NAD kinase | ATP + NAD -> ADP + H+ + NADP(+) | cytoplasm | 2.7.1.23, 2.7.1.86 | YALI0E23991g or YALI0E27874g | 15978040
y001023: succinate-semialdehyde dehydrogenase (NADP) | H2O + NADP(+) + succinic semialdehyde -> 2 H+ + NADPH + succinate | cytoplasm | 1.2.1.16 | YALI0F26191g | 11031268
y000766: NAD kinase | ATP + NAD -> ADP + H+ + NADP(+) | mitochondrion | 2.7.1.23, 2.7.1.86 | YALI0E17963g or YALI0E23991g or YALI0E27874g | 15978040
y000767: NAD nucleosidase nuclear | H2O + NAD -> ADP-ribose + H+ + nicotinamide | nucleus | 3.5.1.- | YALI0C23034g or YALI0F11583g | 17482543
y000769: NAD synthase | ATP + deamido-NAD(+) + H2O + L-glutamine <-> AMP + diphosphate + H+ + L-glutamate + NAD | nucleus | 6.3.5.1 | YALI0A20108g | 12771147
y000771: NADH kinase | ATP + NADH -> ADP + H+ + NADPH | cytoplasm | 2.7.1.23, 2.7.1.86 | YALI0E23991g or YALI0E27874g | 15978040
y000772: NADH kinase mitochondrial | ATP + NADH -> ADP + H+ + NADPH | mitochondrion | 2.7.1.23, 2.7.1.86 | YALI0E17963g or YALI0E23991g or YALI0E27874g | 15978040
y000775: NAPRtase | H+ + nicotinate + PRPP -> diphosphate + nicotinic acid D-ribonucleotide | mitochondrion | 6.3.4.21 | YALI0B00220g | -
y000784: nicotinamide-nucleotide adenylyltransferase | ATP + H+ + NMN -> diphosphate + NAD | nucleus | 2.7.7.1, 2.7.7.18 | YALI0E25652g | 15078171
y000786: nicotinate-nucleotide diphosphorylase (carboxylating) | 2 H+ + PRPP + quinolinate -> CO2 + diphosphate + nicotinic acid D-ribonucleotide | cytoplasm | 2.4.2.19 | YALI0E07073g | -
y000787: nicotinate-nucleotide diphosphorylase (carboxylating) | 2 H+ + PRPP + quinolinate -> CO2 + diphosphate + nicotinic acid D-ribonucleotide | mitochondrion | 2.4.2.19 | YALI0E07073g | -
y000950: guanosine phosphorylase | guanosine + phosphate <-> alpha-D-ribose 1-phosphate + guanine | mitochondrion | 2.4.2.1 | YALI0F30129g | 23670538
y000781: nicotinamidase | H2O + nicotinamide -> ammonium + nicotinate | cytoplasm | 3.5.1.19 | YALI0A21153g | -
y000783: nicotinamide-nucleotide adenylyltransferase | ATP + H+ + NMN -> diphosphate + NAD | cytoplasm | 2.7.7.1, 2.7.7.18 | YALI0E25652g | 15078171
y000943: purine-nucleoside phosphorylase | nicotinamide ribose + phosphate -> alpha-D-ribose 1-phosphate + H+ + nicotinamide | cytoplasm | 2.4.2.1, 2.4.2.28, 3.2.2.3 | YALI0F03597g and YALI0B13420g and YALI0F30129g | 17482543
y000983: ribosylnicotinamide kinase | ATP + nicotinamide ribose -> ADP + H+ + NMN | cytoplasm | 2.7.1.173, 2.7.1.22 | YALI0B14729g | 15137942
y200011: nucleotidase (NMN) | H2O + NMN -> nicotinamide ribose + phosphate | cytoplasm | 3.1.3.5 | YALI0A08217g or YALI0C19866g | -
y200012: nucleotidase (nicotinate D-ribonucleotide) | H2O + nicotinate D-ribonucleotide -> phosphate + nicotinate D-ribonucleoside | cytoplasm | 3.1.3.5 | YALI0A08217g or YALI0C19866g | -
y200013: nicotinate riboside kinase | ATP + nicotinate D-ribonucleoside -> ADP + H+ + nicotinate D-ribonucleotide | cytoplasm | 2.7.1.22 | YALI0B14729g | -